Cardiolipin Biosynthesis CL(a-13:0/a-13:0/a-21:0/i-22:0) (SMP0043731, PW044635)

Organism: Homo sapiens
Category: Disease

Description
Cardiolipin (CL) is an important component of the inner mitochondrial membrane where it constitutes about 20% of the total lipid composition. It is essential for the optimal function of numerous enzymes that are involved in mitochondrial energy metabolism. (Wikipedia) Cardiolipin biosynthesis occurs mainly in the mitochondria, but there also exists an alternative synthesis route for CDP-diacylglycerol that takes place in the endoplasmic reticulum. This second route may supplement this pathway. All membrane-localized enzymes are coloured dark green in the image. First, dihydroxyacetone phosphate (or glycerone phosphate) from glycolysis is used by the cytosolic enzyme glycerol-3-phosphate dehydrogenase [NAD(+)] to synthesize sn-glycerol 3-phosphate. Second, the mitochondrial outer membrane enzyme glycerol-3-phosphate acyltransferase esterifies an acyl-group to the sn-1 position of sn-glycerol 3-phosphate to form 1-acyl-sn-glycerol 3-phosphate (lysophosphatidic acid or LPA). Third, the enzyme 1-acyl-sn-glycerol-3-phosphate acyltransferase converts LPA into phosphatidic acid (PA or 1,2-diacyl-sn-glycerol 3-phosphate) by esterifying an acyl-group to the sn-2 position of the glycerol backbone. PA is then transferred to the inner mitochondrial membrane to continue cardiolipin synthesis. Fourth, magnesium-dependent phosphatidate cytidylyltransferase catalyzes the conversion of PA into CDP-diacylglycerol. Fifth, CDP-diacylglycerol--glycerol-3-phosphate 3-phosphatidyltransferase synthesizes phosphatidylglycerophosphate (PGP). Sixth, phosphatidylglycerophosphatase and protein-tyrosine phosphatase dephosphorylates PGP to form phosphatidylglycerol (PG). Last, cardiolipin synthase catalyzes the synthesis of cardiolipin by transferring a phosphatidyl group from a second CDP-diacylglycerol to PG. It requires a divalent metal cation cofactor. Newly synthesized cardiolipins undergo remodeling, a process carried out by the enzyme tafazzin. A mutated tafazzin gene disrupts this post-synthetic remodeling and causes Barth syndrome (BTHS), an X-linked human disease (PMID: 16973164). BTHS patients seem to lack acyl specificity and consequently, many potential cardiolipin species can exist (PMID: 16226238).

Proteins
Phosphatidate cytidylyltransferase 2 (CDS2, O95674); Cardiolipin synthase (CRLS1, Q9UJA2); CDP-diacylglycerol--glycerol-3-phosphate 3-phosphatidyltransferase, mitochondrial (PGS1, Q32NB8); Glycerol-3-phosphate acyltransferase 1, mitochondrial (GPAM, Q9HCL2); Glycerol-3-phosphate dehydrogenase [NAD(+)], cytoplasmic (GPD1, P21695); Phosphatidylglycerophosphatase and protein-tyrosine phosphatase 1 (PTPMT1, Q8WUK0); 1-acyl-sn-glycerol-3-phosphate acyltransferase epsilon (AGPAT5, Q9NUQ2)

Metabolites
Anteisotridecanoyl-CoA; CDP-DG(a-13:0/a-13:0); CDP-DG(a-21:0/i-22:0); CL(a-13:0/a-13:0/a-21:0/i-22:0); Coenzyme A; Cytidine monophosphate; Cytidine triphosphate; Dihydroxyacetone phosphate; Glycerol 3-phosphate; Hydrogen Ion; LPA(a-13:0/0:0); NAD; NADH; PA(a-13:0/a-13:0); PG(a-13:0/a-13:0); PGP(a-13:0/a-13:0); Phosphate; Pyrophosphate; Water

Steps
1. NADH + Dihydroxyacetone phosphate + Hydrogen Ion => NAD + Glycerol 3-phosphate; catalyst: Glycerol-3-phosphate dehydrogenase [NAD(+)], cytoplasmic (GPD1)
2. Anteisotridecanoyl-CoA + Glycerol 3-phosphate => Coenzyme A + LPA(a-13:0/0:0); catalyst: Glycerol-3-phosphate acyltransferase 1, mitochondrial (GPAM)
3. Anteisotridecanoyl-CoA + LPA(a-13:0/0:0) => Coenzyme A + PA(a-13:0/a-13:0); catalyst: 1-acyl-sn-glycerol-3-phosphate acyltransferase epsilon (AGPAT5)
4. Cytidine triphosphate + PA(a-13:0/a-13:0) => CDP-DG(a-13:0/a-13:0) + Pyrophosphate; catalyst: Phosphatidate cytidylyltransferase 2 (CDS2); EC 2.7.7.41
5. CDP-DG(a-13:0/a-13:0) + Glycerol 3-phosphate => Cytidine monophosphate + PGP(a-13:0/a-13:0); catalyst: CDP-diacylglycerol--glycerol-3-phosphate 3-phosphatidyltransferase, mitochondrial (PGS1); EC 2.7.8.5
6. Water + PGP(a-13:0/a-13:0) => Phosphate + PG(a-13:0/a-13:0); catalyst: Phosphatidylglycerophosphatase and protein-tyrosine phosphatase 1 (PTPMT1)
7. CDP-DG(a-21:0/i-22:0) + PG(a-13:0/a-13:0) => Cytidine monophosphate + CL(a-13:0/a-13:0/a-21:0/i-22:0); catalyst: Cardiolipin synthase (CRLS1)

Linked pathways
Glycolysis via Dihydroxyacetone phosphate

References
PMID 16678169, PMID 21173190, PMID 22409430, PMID 18238778, PMID 16460752, PMID 24549054, PMID 7772607, PMID 14702039, PMID 17974005